A KEGG organism pathway
Organism: Paenibacillus sp. Y412MC10 (Prokaryotes > Bacteria > Bacilli > Paenibacillus)
The steps and any description are KEGG's general ones. This genome's genes are matched to them by orthology.

Reactions:
Cyclohexane-1-carboxylate => trans-4-Hydroxycyclohexanecarboxylate. Cyclohexane-1-carboxylate + 2 Reduced ferredoxin + Oxygen + 2 H+ <=> trans-4-Hydroxycyclohexanecarboxylate + 2 Oxidized ferredoxin + H2O (R13327, EC 1.14.15.40). Catalysed by ferredoxin, 2Fe-2S: GYMC10_2190.
Catechol => 2-Hydroxymuconate semialdehyde. Catechol + Oxygen <=> 2-Hydroxymuconate semialdehyde (R00816, EC 1.13.11.2). Catalysed by catechol 2,3-dioxygenase: GYMC10_5168.
4-Hydroxy-2-oxopentanoate => Acetaldehyde + Pyruvate. Acetaldehyde + Pyruvate <=> 4-Hydroxy-2-oxopentanoate (R00750, EC 4.1.3.39). Catalysed by 4-hydroxy 2-oxovalerate aldolase: GYMC10_5131.
2-Hydroxymuconate <=> gamma-Oxalocrotonate (R03966, EC 5.3.2.6). Catalysed by 4-oxalocrotonate tautomerase: GYMC10_3693.
3-Oxoadipyl-CoA => Succinyl-CoA + Acetyl-CoA. Succinyl-CoA + Acetyl-CoA <=> CoA + 3-Oxoadipyl-CoA (R00829, EC 2.3.1.16). Catalysed by acetyl-CoA acyltransferase: GYMC10_0261.
3-Hydroxypimeloyl-CoA => 3-Oxopimeloyl-CoA. 3-Hydroxypimeloyl-CoA + NAD+ <=> 3-Oxopimeloyl-CoA + NADH + H+ (R05305, EC 1.1.1.35). Catalysed by 3-hydroxyacyl-CoA dehydrogenase: GYMC10_0260.
3-Oxopimeloyl-CoA => Glutaryl-CoA. 3-Oxopimeloyl-CoA + CoA <=> Glutaryl-CoA + Acetyl-CoA (R05586, EC 2.3.1.16). Catalysed by acetyl-CoA acyltransferase: GYMC10_0261.
(S)-3-Hydroxybutanoyl-CoA => Acetoacetyl-CoA. (S)-3-Hydroxybutanoyl-CoA + NADP+ <=> Acetoacetyl-CoA + NADPH + H+ (R01976, EC 1.1.1.157). Catalysed by 3-hydroxybutyryl-CoA dehydrogenase: GYMC10_2248.
Acetoacetyl-CoA => Acetyl-CoA. 2 Acetyl-CoA <=> CoA + Acetoacetyl-CoA (R00238, EC 2.3.1.16). Catalysed by acetyl-CoA acyltransferase: GYMC10_0261.
3-Sulfocatechol => 2-Hydroxymuconate. 3-Sulfocatechol + Oxygen + H2O <=> 2-Hydroxymuconate + Sulfite (R07795, EC 1.13.11.2). Catalysed by catechol 2,3-dioxygenase: GYMC10_5168.

Name of this pathway: Benzoate degradation - Paenibacillus sp. Y412MC10
KEGG pathway gym00362
Class: Metabolism > Xenobiotics biodegradation and metabolism
